phosphate acquisition in an organism or community that the file does not name
Subsystem of GCA_030296915.1 (dienerlab/2026_strain_course), a genome-scale metabolic model of an organism or community that the file does not name. It holds 3 reactions and 1 gene.

1. Glycerone phosphate phosphohydrolase (alkaline optimum), EC 3.1.3.1
   H2O + Glycerone-phosphate => Phosphate + Glycerone  (cytosol)

2. thiamin monophosphate phosphohydrolase, EC 3.1.3.100
   H2O + Thiamine phosphate => Phosphate + Thiamin  (cytosol)
   Genes: AP028031_1_591

3. 4-Nitrophenyl phosphate phosphohydrolase, EC 3.1.3.1
   H2O + 4-Nitrophenyl phosphate => Phosphate + PNP  (cytosol)